One subsystem of Model Exported from COBRA Toolbox (emilpaulitz/PCM), a genome-scale metabolic model of an organism or community that the file does not name: 4 reactions and 2 genes.

1. beta-carotene,reduced ferredoxin [iron-sulfur] cluster:oxygen 3-oxidoreductase, EC 1.14.15.24
   O2, oxygen + 2 H+, proton + 2 Reduced ferredoxin + beta-Carotene + 24.5069 prot_G00960 -> H2O, water + 2 Oxidized ferredoxin + beta-Cryptoxanthin  (chloroplast)
   Genes: ATSah_0_4G33940
   KEGG R07558; MetaNetX MNXR111179

2. beta-cryptoxanthin,reduced ferredoxin [iron-sulfur] cluster:oxygen 3-oxidoreductase, EC 1.14.15.24
   O2, oxygen + 2 H+, proton + 2 Reduced ferredoxin + beta-Cryptoxanthin + 21.7211 prot_G00960 -> H2O, water + 2 Oxidized ferredoxin + Zeaxanthin  (chloroplast)
   Genes: ATSah_0_4G33940
   KEGG R07559; MetaNetX MNXR111180

3. beta-cryptoxanthin,reduced ferredoxin [iron-sulfur] cluster:oxygen 3-oxidoreductase, EC 1.14.15.24
   O2, oxygen + 2 H+, proton + 2 Reduced ferredoxin + beta-Cryptoxanthin + 0.634635 prot_G01418 -> H2O, water + 2 Oxidized ferredoxin + Zeaxanthin  (chloroplast)
   Genes: ATSah_0_5G50930
   KEGG R07559; MetaNetX MNXR111180

4. beta-carotene,reduced ferredoxin [iron-sulfur] cluster:oxygen 3-oxidoreductase, EC 1.14.15.24
   O2, oxygen + 2 H+, proton + 2 Reduced ferredoxin + beta-Carotene + 0.981764 prot_G01418 -> H2O, water + 2 Oxidized ferredoxin + beta-Cryptoxanthin  (chloroplast)
   Genes: ATSah_0_5G50930
   KEGG R07558; MetaNetX MNXR111179

Subsystem: MetaCyc:zeaxanthin biosynthesis